AGORA2 Sarcina nov ERR1022421: ROS detoxification
Organism: Sarcina nov ERR1022421
3 reactions and 5 genes.

1. Superoxide Dismutase (SPODM), EC 1.15.1.1
   2 H+ + 2 superoxide → Hydrogen peroxide + O2  (cytosol)
   Genes: ERR1022421.contigs.RAST.CDS.3570 or ERR1022421.contigs.RAST.CDS.634

2. hydrogen peroxide reductase (thioredoxin) (THIORDXi), EC 1.11.1.7
   Hydrogen peroxide + Reduced thioredoxin → 2 H2O + Oxidized thioredoxin  (cytosol)
   Genes: ERR1022421.contigs.RAST.CDS.5305

3. Hydrogen-Peroxide:Hydrogen-Peroxide Oxidoreductase Ec:1.11.1.6 (r0010)
   2 Hydrogen peroxide → 2 H2O + O2  (cytosol)
   Genes: ERR1022421.contigs.RAST.CDS.5049 or ERR1022421.contigs.RAST.CDS.5060